A KEGG organism pathway
Organism: Synechococcus sp. KORDI-100 (Prokaryotes > Bacteria > Cyanobacteriota > Synechococcus)
Derived from the reference map by orthology, which does not show that the pathway is active here.
Only part of this genome's gene assignments is listed here.

## Reactions
L-Leucine <=> 4-Methyl-2-oxopentanoate. L-Leucine + 2-Oxoglutarate <=> 4-Methyl-2-oxopentanoate + L-Glutamate (R01090, EC 2.6.1.42). Catalysed by branched-chain amino acid aminotransferase: KR100_08720.
Enzyme N6-(dihydrolipoyl)lysine => Enzyme N6-(lipoyl)lysine. Enzyme N6-(dihydrolipoyl)lysine + NAD+ <=> Enzyme N6-(lipoyl)lysine + NADH + H+ (R07618, EC 1.8.1.4). Catalysed by dihydrolipoyl dehydrogenase: KR100_11735.
L-Leucine <=> 4-Methyl-2-oxopentanoate. L-Leucine + H2O + NAD+ <=> 4-Methyl-2-oxopentanoate + Ammonia + NADH + H+ (R01088, EC 1.4.1.9). Catalysed by leucine dehydrogenase: KR100_02465.
(S)-3-Hydroxyisobutyrate <=> (S)-Methylmalonate semialdehyde. (S)-3-Hydroxyisobutyrate + NAD+ <=> (S)-Methylmalonate semialdehyde + NADH + H+ (R05066, EC 1.1.1.31). Catalysed by 3-hydroxyisobutyrate dehydrogenase: KR100_00365.
(S)-Methylmalonate semialdehyde => Methylmalonate. (S)-Methylmalonate semialdehyde + NAD+ + H2O <=> Methylmalonate + NADH + H+ (R03869, EC 1.2.1.3). Catalysed by aldehyde dehydrogenase (NAD+): KR100_03955.
L-Valine <=> 3-Methyl-2-oxobutanoic acid. L-Valine + 2-Oxoglutarate <=> 3-Methyl-2-oxobutanoic acid + L-Glutamate (R01214, EC 2.6.1.42). Catalysed by branched-chain amino acid aminotransferase: KR100_08720.
L-Valine <=> 3-Methyl-2-oxobutanoic acid. L-Valine + H2O + NAD+ <=> 3-Methyl-2-oxobutanoic acid + Ammonia + NADH + H+ (R01434, EC 1.4.1.9). Catalysed by leucine dehydrogenase: KR100_02465.
L-Isoleucine <=> (S)-3-Methyl-2-oxopentanoic acid. L-Isoleucine + 2-Oxoglutarate <=> (S)-3-Methyl-2-oxopentanoic acid + L-Glutamate (R02199, EC 2.6.1.42). Catalysed by branched-chain amino acid aminotransferase: KR100_08720.

This pathway is Valine, leucine and isoleucine degradation - Synechococcus sp. KORDI-100.
KEGG pathway synk00280
Class: Metabolism > Amino acid metabolism
